L_lactis_310 (DriesClose/Validation-PaRMMoSaHN): pyrimidine ribonucleosides degradation
Organism: an organism or community that the file does not name
5 reactions and 1 gene.

1. Cytidine aminohydrolase, EC 3.5.4.5, 3.5.4.14
   H2O + H+ + Cytidine → NH3 + Uridine  (cytosol)

2. Uridine:phosphate alpha-D-ribosyltransferase, EC 2.4.2.2, 2.4.2.3
   Phosphate + Uridine ⇌ Uracil + Ribose 1-phosphate  (cytosol)
   Genes: MAHDIM_07850

3. 5-fluorouridine:phosphate alpha-D-ribosyltransferase, EC 2.4.2.2, 2.4.2.3
   Ribose 1-phosphate + 5-FU ⇌ Phosphate + 5-Fluorouridine  (cytosol)
   Genes: MAHDIM_07850

4. Deoxycytidine aminohydrolase, EC 3.5.4.5, 3.5.4.14
   H2O + H+ + Deoxycytidine → NH3 + Deoxyuridine  (cytosol)

5. 5'-deoxy-5-fluorocytidine aminohydrolase, EC 3.5.4.5, 3.5.4.14
   H2O + H+ + 5'-Deoxy-5-fluorocytidine → NH3 + Doxifluridine  (cytosol)